Path2Models BMID000000141774: Ethylbenzene degradation
Organism: Polaromonas sp. (strain JS666 / ATCC BAA-500)
2 reactions and 5 genes.
The model assigns no subsystems; reactions are grouped by the KEGG pathway of their KEGG reaction, so a group may be only a fragment of its pathway. Arrows are two-way because the pipeline did not curate directions.

1. R05506 (MNXR59866_i), EC 2.3.1.-, 2.3.1.16
   CoA + 3-oxo-3-phenylpropionyl-CoA ⇌ acetyl-CoA(4-) + benzoyl-CoA  (intracellular)
   Genes: Bpro_3953
   KEGG R05506

2. R05440 (MNXR16109_i), EC 1.14.12.-
   H(+) + NADH(2-) + ethylbenzene + dioxygen ⇌ cis-1,2-dihydro-3-ethylcatechol + NAD(+)  (intracellular)
   Genes: Bpro_0985 or Bpro_4275 or Bpro_5151 or Bpro_5300
   KEGG R05440

Genes: Bpro_3953, Bpro_0985, Bpro_4275, Bpro_5151, Bpro_5300